ecoli (TOP)_flat (matthiaskoenig/sbmlutils), a genome-scale metabolic model of Escherichia coli str. K-12 substr. MG1655: subsystems with one or two reactions

1. Ammonia reversible transport
   Ammonium [extracellular space] <-> Ammonium [cytosol]
   Genes: amtB (can also be spontaneous)
2. Phosphate reversible transport via symport
   H+ [extracellular space] + Phosphate [extracellular space] <-> H+ [cytosol] + Phosphate [cytosol]
   Genes: pitB or pitA
Subsystem: Inorganic Ion Transport and Metabolism